One subsystem of Model Exported from COBRA Toolbox (emilpaulitz/PCM), a genome-scale metabolic model of an organism or community that the file does not name: 4 reactions and 2 genes.

- alpha-Ketoglutarate, 2-Oxoglutarate + Aspartate -> Glutamate + Oxaloacetate in the chloroplast. L-Aspartate:2-oxoglutarate aminotransferase (EC 2.6.1.1), encoded by ATAre_1_2G21560.
- Glutamate + Oxaloacetate -> alpha-Ketoglutarate, 2-Oxoglutarate + Aspartate in the chloroplast. L-Aspartate:2-oxoglutarate aminotransferase (reversible) (EC 2.6.1.1), encoded by ATAre_1_2G21560.
- alpha-Ketoglutarate, 2-Oxoglutarate + Aspartate -> Glutamate + Oxaloacetate in the chloroplast. L-Aspartate:2-oxoglutarate aminotransferase (EC 2.6.1.1), encoded by ATAre_1_4G38550.
- Glutamate + Oxaloacetate -> alpha-Ketoglutarate, 2-Oxoglutarate + Aspartate in the chloroplast. L-Aspartate:2-oxoglutarate aminotransferase (reversible) (EC 2.6.1.1), encoded by ATAre_1_4G38550.

Genes: ATAre_1_2G21560, ATAre_1_4G38550

Subsystem: MetaCyc:L-aspartate degradation I